A KEGG organism pathway
Organism: Wolbachia endosymbiont of Drosophila simulans wNo (Prokaryotes > Bacteria > Alphaproteobacteria > Wolbachia)
Genes are placed on KEGG's reference pathway by orthology. The organism may not use every step.

[Reaction sequence 1]
Step 1: Oxaloacetate + Acetyl-CoA => Citrate. Citrate + CoA <=> Acetyl-CoA + H2O + Oxaloacetate (R00351, EC 2.3.3.1). Catalysed by citrate synthase: wNo_06790.
Step 2: Citrate => Isocitrate. Citrate <=> cis-Aconitate + H2O (R01325, EC 4.2.1.3). Catalysed by aconitate hydratase: acnA (wNo_06470). Then: Isocitrate <=> cis-Aconitate + H2O (R01900, EC 4.2.1.3). Catalysed by aconitate hydratase: acnA. Alternatively: Citrate <=> Isocitrate (R01324, EC 4.2.1.3). Catalysed by aconitate hydratase: acnA.
Step 3: Isocitrate => 2-Oxoglutarate. Isocitrate + NADP+ <=> Oxalosuccinate + NADPH + H+ (R01899, EC 1.1.1.42). Catalysed by isocitrate dehydrogenase: wNo_02520. Then: Oxalosuccinate <=> 2-Oxoglutarate + CO2 (R00268, EC 1.1.1.42). Catalysed by isocitrate dehydrogenase: wNo_02520. Alternatively: Isocitrate + NADP+ <=> 2-Oxoglutarate + CO2 + NADPH + H+ (R00267, EC 1.1.1.42). Catalysed by isocitrate dehydrogenase: wNo_02520.

[Reaction sequence 2 (genes listed for only part of it)]
Step 1: L-Aspartate => 4-Phospho-L-aspartate. ATP + L-Aspartate <=> ADP + 4-Phospho-L-aspartate (R00480, EC 2.7.2.4). Catalysed by aspartate kinase: lysC (wNo_05200).
Step 2: 4-Phospho-L-aspartate => L-Aspartate 4-semialdehyde. L-Aspartate 4-semialdehyde + Orthophosphate + NADP+ <=> 4-Phospho-L-aspartate + NADPH + H+ (R02291, EC 1.2.1.11). Catalysed by aspartate-semialdehyde dehydrogenase: asd (wNo_03830).
Step 3: L-Aspartate 4-semialdehyde => (2S,4S)-4-Hydroxy-2,3,4,5-tetrahydrodipicolinate. L-Aspartate 4-semialdehyde + Pyruvate <=> (2S,4S)-4-Hydroxy-2,3,4,5-tetrahydrodipicolinate + H2O (R10147, EC 4.3.3.7). Catalysed by 4-hydroxy-tetrahydrodipicolinate synthase: dapA (wNo_04740).
Step 4: (2S,4S)-4-Hydroxy-2,3,4,5-tetrahydrodipicolinate => 2,3,4,5-Tetrahydrodipicolinate. 2,3,4,5-Tetrahydrodipicolinate + NAD+ + H2O <=> (2S,4S)-4-Hydroxy-2,3,4,5-tetrahydrodipicolinate + NADH + H+ (R04198, EC 1.17.1.8). Catalysed by 4-hydroxy-tetrahydrodipicolinate reductase: dapB (wNo_00210). Alternatively: 2,3,4,5-Tetrahydrodipicolinate + NADP+ + H2O <=> (2S,4S)-4-Hydroxy-2,3,4,5-tetrahydrodipicolinate + NADPH + H+ (R04199, EC 1.17.1.8). Catalysed by 4-hydroxy-tetrahydrodipicolinate reductase: dapB.
Step 5: 2,3,4,5-Tetrahydrodipicolinate => N-Succinyl-2-L-amino-6-oxoheptanedioate. Succinyl-CoA + 2,3,4,5-Tetrahydrodipicolinate + H2O <=> CoA + N-Succinyl-2-L-amino-6-oxoheptanedioate (R04365, EC 2.3.1.117). Catalysed by 2,3,4,5-tetrahydropyridine-2,6-dicarboxylate N-succinyltransferase: dapD (wNo_02270).
Step 6: N-Succinyl-2-L-amino-6-oxoheptanedioate => N-Succinyl-LL-2,6-diaminoheptanedioate. N-Succinyl-LL-2,6-diaminoheptanedioate + 2-Oxoglutarate <=> N-Succinyl-2-L-amino-6-oxoheptanedioate + L-Glutamate (R04475, EC 2.6.1.17). Catalysed by acetylornithine/N-succinyldiaminopimelate aminotransferase: argD1 (wNo_04080), argD2 (wNo_04450).
Step 7: N-Succinyl-LL-2,6-diaminoheptanedioate => LL-2,6-Diaminoheptanedioate. N-Succinyl-LL-2,6-diaminoheptanedioate + H2O <=> Succinate + LL-2,6-Diaminoheptanedioate (R02734, EC 3.5.1.18). Catalysed by succinyl-diaminopimelate desuccinylase: dapE (wNo_03560).
Step 8: LL-2,6-Diaminoheptanedioate <=> meso-2,6-Diaminoheptanedioate (R02735, EC 5.1.1.7). Catalysed by diaminopimelate epimerase: dapF (wNo_05680).
Step 9: meso-2,6-Diaminoheptanedioate => L-Lysine. Reaction R00451. No gene is listed for this step.

[Reaction sequence 3 (genes listed for only part of it)]
Step 1: Glycerone phosphate <=> D-Glyceraldehyde 3-phosphate. D-Glyceraldehyde 3-phosphate <=> Glycerone phosphate (R01015, EC 5.3.1.1). Catalysed by triosephosphate isomerase (TIM): tpiA (wNo_01970).
Step 2: D-Glyceraldehyde 3-phosphate <=> 3-Phospho-D-glyceroyl phosphate. D-Glyceraldehyde 3-phosphate + Orthophosphate + NAD+ <=> 3-Phospho-D-glyceroyl phosphate + NADH + H+ (R01061, EC 1.2.1.12). Catalysed by glyceraldehyde 3-phosphate dehydrogenase (phosphorylating): gap (wNo_09940).
Step 3: 3-Phospho-D-glyceroyl phosphate <=> 3-Phospho-D-glycerate. ATP + 3-Phospho-D-glycerate <=> ADP + 3-Phospho-D-glyceroyl phosphate (R01512, EC 2.7.2.3). Catalysed by phosphoglycerate kinase: pgk (wNo_04930).
Step 4: 3-Phospho-D-glycerate <=> 2-Phospho-D-glycerate. 2-Phospho-D-glycerate <=> 3-Phospho-D-glycerate (R01518, EC 5.4.2.12). Catalysed by 2,3-bisphosphoglycerate-independent phosphoglycerate mutase: pgm (wNo_02400).
Step 5: 2-Phospho-D-glycerate <=> Phosphoenolpyruvate. 2-Phospho-D-glycerate <=> Phosphoenolpyruvate + H2O (R00658, EC 4.2.1.11). Catalysed by enolase 1/2/3: eno (wNo_09560).
Step 6: Phosphoenolpyruvate => Pyruvate. Reaction R00200. No gene is listed for this step.

[Reaction sequence 4 (genes listed for only part of it)]
Step 1: D-Fructose 6-phosphate + D-Glyceraldehyde 3-phosphate <=> D-Erythrose 4-phosphate + D-Xylulose 5-phosphate (R01067, EC 2.2.1.1). Catalysed by transketolase: tkt (wNo_11070).
Step 2: D-Erythrose 4-phosphate + D-Fructose 6-phosphate <=> Sedoheptulose 7-phosphate + D-Glyceraldehyde 3-phosphate. Sedoheptulose 7-phosphate + D-Glyceraldehyde 3-phosphate <=> D-Erythrose 4-phosphate + D-Fructose 6-phosphate (R08575, EC 2.2.1.2). Catalysed by transaldolase: wNo_08170.
Step 3: Sedoheptulose 7-phosphate + D-Glyceraldehyde 3-phosphate <=> D-Ribose 5-phosphate + D-Xylulose 5-phosphate (R01641, EC 2.2.1.1). Catalysed by transketolase: tkt.
Step 4: D-Xylulose 5-phosphate <=> D-Ribulose 5-phosphate. D-Ribulose 5-phosphate <=> D-Xylulose 5-phosphate (R01529, EC 5.1.3.1). Catalysed by ribulose-phosphate 3-epimerase: rpe (wNo_04900).
Step 5: D-Ribulose 5-phosphate <=> D-Ribose 5-phosphate. Reaction R01056. No gene is listed for this step.

[Further reactions]
L-Cystathionine => L-Homocysteine. L-Cystathionine + H2O <=> L-Homocysteine + Ammonia + Pyruvate (R01286, EC 4.4.1.13). Catalysed by cysteine-S-conjugate beta-lyase: metC (wNo_09360).
N-Acetyl-L-glutamate => N-Acetyl-L-glutamate 5-phosphate. ATP + N-Acetyl-L-glutamate <=> ADP + N-Acetyl-L-glutamate 5-phosphate (R02649, EC 2.7.2.8). Catalysed by acetylglutamate kinase: argB (wNo_09220).
N-Acetyl-L-glutamate 5-semialdehyde => N-Acetylornithine. N-Acetylornithine + 2-Oxoglutarate <=> N-Acetyl-L-glutamate 5-semialdehyde + L-Glutamate (R02283, EC 2.6.1.11). Catalysed by acetylornithine/N-succinyldiaminopimelate aminotransferase: argD1, argD2.
L-Methionine => S-Adenosyl-L-methionine. Orthophosphate + Diphosphate + S-Adenosyl-L-methionine <=> ATP + L-Methionine + H2O (R00177, EC 2.5.1.6). Catalysed by S-adenosylmethionine synthetase: metK (wNo_08020).
D-Fructose 1,6-bisphosphate <=> D-Glyceraldehyde 3-phosphate. D-Fructose 1,6-bisphosphate <=> Glycerone phosphate + D-Glyceraldehyde 3-phosphate (R01068, EC 4.1.2.13). Catalysed by fructose-bisphosphate aldolase, class I: fba (wNo_06390).
Phenylpyruvate => L-Phenylalanine. L-Phenylalanine + 2-Oxoglutarate <=> Phenylpyruvate + L-Glutamate (R00694, EC 2.6.1.1). Catalysed by aspartate aminotransferase: aspC (wNo_04980).
3-(4-Hydroxyphenyl)pyruvate => L-Tyrosine. L-Tyrosine + 2-Oxoglutarate <=> 3-(4-Hydroxyphenyl)pyruvate + L-Glutamate (R00734, EC 2.6.1.1). Catalysed by aspartate aminotransferase: aspC.
D-Ribose 5-phosphate => 5-Phospho-alpha-D-ribose 1-diphosphate. ATP + D-Ribose 5-phosphate <=> AMP + 5-Phospho-alpha-D-ribose 1-diphosphate (R01049, EC 2.7.6.1). Catalysed by ribose-phosphate pyrophosphokinase: prsA (wNo_11080).
L-Aspartate <=> Oxaloacetate. L-Aspartate + 2-Oxoglutarate <=> Oxaloacetate + L-Glutamate (R00355, EC 2.6.1.1). Catalysed by aspartate aminotransferase: aspC.
L-Glutamate => L-Glutamine. ATP + L-Glutamate + Ammonia <=> ADP + Orthophosphate + L-Glutamine (R00253, EC 6.3.1.2). Catalysed by glutamine synthetase: glnA (wNo_11390).
L-Threonine <=> Glycine. L-Threonine <=> Glycine + Acetaldehyde (R00751, EC 4.1.2.48). Catalysed by threonine aldolase: wNo_02030, wNo_02040.
Glycine <=> L-Serine. 5,10-Methylenetetrahydrofolate + Glycine + H2O <=> Tetrahydrofolate + L-Serine (R00945, EC 2.1.2.1). Catalysed by glycine hydroxymethyltransferase: glyA (wNo_04940).

This pathway is Biosynthesis of amino acids - Wolbachia endosymbiont of Drosophila simulans wNo.
KEGG pathway wed01230
Class: Pathway map

[Modules complete in this genome]
Citrate cycle, first carbon oxidation, oxaloacetate => 2-oxoglutarate (M00010)
PRPP biosynthesis, ribose-5P => PRPP (M00005)
